One subsystem of AGORA 1.03 Streptococcus salivarius JIM8777, a genome-scale metabolic model of Streptococcus salivarius JIM8777: 13 reactions and 15 genes.

- ATP + 5-Phospho-alpha-D-ribose 1-diphosphate => Diphosphate + 1-(5-Phosphoribosyl)-ATP in the cytosol. ATP phosphoribosyltransferase (EC 2.4.2.17), encoded by 347253.5.peg.752 or 347253.5.peg.753 or 347253.5.peg.757.
- Water + 1-(5-Phosphoribosyl)-ATP => proton + Diphosphate + 1-(5-Phosphoribosyl)-AMP in the cytosol. phosphoribosyl-ATP pyrophosphatase (EC 3.6.1.31), encoded by g.26457.CDS.730 and g.26457.CDS.579.
- Water + 1-(5-Phosphoribosyl)-AMP => 1-(5-Phosphoribosyl)-5-[(5-phosphoribosylamino)methylideneamino]imidazole-4-carboxamide in the cytosol. phosphoribosyl-AMP cyclohydrolase (EC 3.5.4.19), encoded by g.26457.CDS.579 and g.26457.CDS.730.
- 1-(5-Phosphoribosyl)-5-[(5-phosphoribosylamino)methylideneamino]imidazole-4-carboxamide <=> 5-[(5-phospho-1-deoxyribulos-1-ylamino)methylideneamino]-1-(5-phosphoribosyl)imidazole-4-carboxamide in the cytosol. 1-(5-phosphoribosyl)-5-[(5-phosphoribosylamino)methylideneamino)imidazole-4-carboxamide isomerase (EC 5.3.1.16), encoded by g.26457.CDS.290.
- L-glutamine + 5-[(5-phospho-1-deoxyribulos-1-ylamino)methylideneamino]-1-(5-phosphoribosyl)imidazole-4-carboxamide => 5-Amino-1-(5-Phospho-D-ribosyl)imidazole-4-carboxamide + D-erythro-1-(Imidazol-4-yl)glycerol 3-phosphate + L-glutamate(1-) + proton in the cytosol. Imidazole-glycerol-3-phosphate synthase (EC 2.4.2.-, 4.1.3.-, 4.3.2.), encoded by 347253.5.peg.756.
- D-erythro-1-(Imidazol-4-yl)glycerol 3-phosphate => Water + 3-(Imidazol-4-yl)-2-oxopropyl phosphate in the cytosol. imidazoleglycerol-phosphate dehydratase (EC 4.2.1.19), encoded by 347253.5.peg.755.
- 2-Oxoglutarate + L-Histidinol phosphate <=> L-glutamate(1-) + 3-(Imidazol-4-yl)-2-oxopropyl phosphate in the cytosol. Histidinol-phosphate aminotransferase (EC 2.6.1.9), encoded by 347253.5.peg.751.
- N-Formimidoyl-L-glutamate + Water + proton => Formamide + L-glutamate(1-) in the cytosol. formimidoylglutamase (EC 3.5.3.8), encoded by g.26457.CDS.741.
- Water + L-Histidinol phosphate => L-Histidinol + hydrogenphosphate in the cytosol. histidinol-phosphatase (EC 3.1.3.15), encoded by 347253.5.peg.748.
- Water + L-Histidinol + 2 Nicotinamide adenine dinucleotide => 3 proton + L-histidine + 2 Nicotinamide adenine dinucleotide - reduced in the cytosol. histidinol dehydrogenase (EC 1.1.1.23), encoded by 347253.5.peg.754 or 347253.5.peg.760.
- proton + L-histidine => carbon dioxide + histamium in the cytosol. Histidine Decarboxylase (EC 4.1.1.22, 4.1.1.28), encoded by g.26457.CDS.395.
- L-Histidinol + Nicotinamide adenine dinucleotide <=> proton + L-Histidinal + Nicotinamide adenine dinucleotide - reduced in the cytosol. L-histidinol:NAD+ oxidoreductase, encoded by g.26457.CDS.551 or g.26457.CDS.551.
- Water + L-Histidinal + Nicotinamide adenine dinucleotide => 2 proton + L-histidine + Nicotinamide adenine dinucleotide - reduced in the cytosol. L-histidinal:NAD+ oxidoreductase, encoded by g.26457.CDS.551 or g.26457.CDS.551.

Genes: 347253.5.peg.752, 347253.5.peg.753, 347253.5.peg.757, g.26457.CDS.741, g.26457.CDS.395, 347253.5.peg.754, 347253.5.peg.760, g.26457.CDS.551, 347253.5.peg.748, 347253.5.peg.751, 347253.5.peg.756, 347253.5.peg.755, g.26457.CDS.579, g.26457.CDS.730, g.26457.CDS.290

Subsystem: Histidine metabolism